Lysine biosynthesis in Lentilactobacillus parabuchneri
Subsystem of Lactobacillus parabuchneri strain FAM23165 (Tjmoutinho/Lactobacillus), a genome-scale metabolic model of Lentilactobacillus parabuchneri. It holds 7 reactions and 4 genes.
The model file names no subsystems; reactions are grouped by the subsystem or pathway that their identifiers have in BiGG, VMH, KEGG or MetaCyc, so a group may be only a fragment of its pathway.

1. N6-Acetyl-LL-2,6-diaminoheptanedioate amidohydrolase (rxn01972_c), EC 3.5.1.47
   H2O + N-acetyl-LL-2,6-diaminopimelate <=> Acetate + LL-2,6-Diaminopimelate  (cytosol)
   Genes: 152331_._21_._peg_._1430

2. LL-2,6-Diaminoheptanedioate 2-epimerase (rxn01974_c), EC 5.1.1.7
   LL-2,6-Diaminopimelate <=> meso-2,6-Diaminopimelate  (cytosol)
   Genes: 152331_._21_._peg_._1425

3. meso-2,6-diaminoheptanedioate carboxy-lyase (L-lysine-forming) (rxn00313_c), EC 4.1.1.20
   H+ + meso-2,6-Diaminopimelate <=> CO2 + L-Lysine  (cytosol)
   Genes: 152331_._21_._peg_._1428

4. UDP-N-acetylmuramoyl-L-alanyl-D-glutamate:(L)-meso-2,6-diaminoheptanedioate gamma-ligase (ADP-forming) (rxn02011_c), EC 6.3.2.13
   ATP + meso-2,6-Diaminopimelate + UDP-N-acetylmuramoyl-L-alanyl-D-glutamate => ADP + Phosphate + H+ + UDP-N-acetylmuramoyl-L-alanyl-D-gamma-glutamyl-meso-2-6-diaminopimelate  (cytosol)

5. UDP-N-acetylmuramoyl-L-alanyl-D-glutamyl-meso-2,6-diaminoheptanedioate:D-alanyl-D-alanine ligase(ADP-forming) (rxn03164_c), EC 6.3.2.10, 6.3.2.15
   ATP + Ala-Ala + UDP-N-acetylmuramoyl-L-alanyl-D-gamma-glutamyl-meso-2-6-diaminopimelate => ADP + Phosphate + H+ + UDP-N-acetylmuramoyl-L-alanyl-D-glutamyl-6-carboxy-L-lysyl-D-alanyl- D-alanine  (cytosol)

6. rxn03012 (rxn03012_c), EC 3.5.99.-
   L-2-Amino-6-oxopimelate => H2O + H+ + tetrahydrodipicolinate  (cytosol)

7. Acetyl-CoA:L-2,3,4,5-tetrahydrodipicolinate N2-acetyltransferase (rxn03030_c), EC 2.3.1.89
   H2O + Acetyl-CoA + tetrahydrodipicolinate <=> CoA + L-2-Acetamido-6-oxopimelate  (cytosol)
   Genes: 152331_._21_._peg_._1429

Genes: 152331_._21_._peg_._1429, 152331_._21_._peg_._1425, 152331_._21_._peg_._1430, 152331_._21_._peg_._1428